One subsystem of AGORA2 Escherichia coli P0298942 15, a genome-scale metabolic model of Escherichia coli P0298942 15, version 2.01: 9 reactions and 12 genes.

1. Alanine Racemase, EC 5.1.1.1
   L-alanine ⇌ D-alanine  (cytosol)
   Genes: 1116151.3.1657.peg or 1116151.3.4729.peg
   Rhea 20252; KEGG R00401; MetaNetX MNXR95693

2. D-alanine--D-alanine ligase (EC 6.3.2.4)
   2 D-alanine + ATP → ADP + D-Alanyl-D-alanine + H+ + phosphate  (cytosol)
   MetaNetX MNXR614

3. Argininosuccinate Lyase, EC 4.3.2.1
   N(omega)-(L-Arginino)succinate ⇌ L-arginine + Fumarate  (cytosol)
   Genes: 1116151.3.1616_25.peg or 1116151.3.4595_26.peg
   Rhea 24023; KEGG R01086; MetaNetX MNXR95948

4. Argininosuccinate Synthase, EC 6.3.4.5
   L-aspartate + ATP + L-citrulline → AMP + N(omega)-(L-Arginino)succinate + H+ + Diphosphate  (cytosol)
   Genes: 1116151.3.3861_23.peg
   Rhea 10935; KEGG R01954; MetaNetX MNXR95949

5. Asparagine Synthase (Glutamine-Hydrolysing), EC 6.3.5.4
   L-aspartate + ATP + L-glutamine + H2O → AMP + L-asparagine + L-glutamate + H+ + Diphosphate  (cytosol)
   Genes: 1116151.3.1037_11.peg
   Rhea 12231; KEGG R00578; MetaNetX MNXR96059

6. L-Asparagine Amidohydrolase / Cyanoamino Acid Metabolism / Nitrogen Metabolism Ec:3.5.1.1 Ec:3.5.1.38
   L-asparagine + H2O → L-aspartate + Ammonium  (cytosol)
   Genes: 1116151.3.2284_16.peg or 1116151.3.3503_15.peg
   MetaNetX MNXR81754

7. asparagine synthetase, EC 6.3.1.1
   L-aspartate + ATP + Ammonium → AMP + L-asparagine + H+ + Diphosphate  (cytosol)
   Genes: 1116151.3.4373.peg
   MetaNetX MNXR81756

8. L-aspartase, EC 4.3.1.1
   L-aspartate → Fumarate + Ammonium  (cytosol)
   Genes: ECP029894215_RS24590
   Rhea 16604; KEGG R00490; MetaNetX MNXR96099

9. Aspartate Transaminase, EC 2.6.1.1
   2-Oxoglutarate + L-aspartate ⇌ L-glutamate + Oxaloacetate  (cytosol)
   Genes: 1116151.3.1365.peg or 1116151.3.5062.peg
   Rhea 21827; KEGG R00355; MetaNetX MNXR96079

Genes: 1116151.3.1657.peg, 1116151.3.4729.peg, 1116151.3.1616_25.peg, 1116151.3.4595_26.peg, 1116151.3.3861_23.peg, 1116151.3.1037_11.peg, 1116151.3.4373.peg, ECP029894215_RS24590, 1116151.3.1365.peg, 1116151.3.5062.peg, 1116151.3.2284_16.peg, 1116151.3.3503_15.peg

Subsystem: Alanine and aspartate metabolism